Roseibacterium-elongatum (paromita98/RECONSTRUCTION-OF-GENOME-SCALE-METABOLIC-MODEL): incomplete reductive TCA cycle
Organism: Roseicyclus elongatus
15 reactions and 9 genes.

1. (S)-malate:NAD+ oxidoreductase (rxn00248_c0), EC 1.1.1.37
   NAD + L-Malate <-> H+ + NADH + Oxaloacetate  (cytosol)
   Genes: NZ_CP004372_1_1667996_1668865
   KEGG R00342; MetaNetX MNXR101439

2. (S)-malate hydro-lyase (fumarate-forming) (rxn00799_c0), EC 4.2.1.2
   L-Malate <-> H2O + Fumarate  (cytosol)
   Genes: NZ_CP004372_1_2637784_2636411
   KEGG R01082; MetaNetX MNXR99705

3. fumarate reductase (rxn08527_c0), EC 1.3.5.1
   Fumarate + Menaquinol 8 -> Succinate + Menaquinone 8  (cytosol)
   Genes: NZ_CP004372_1_1661608_1660919

4. Succinate:CoA ligase (ADP-forming) (rxn00285_c0), EC 6.2.1.5
   ATP + CoA + Succinate <-> Phosphate + ADP + Succinyl-CoA  (cytosol)
   Genes: (NZ_CP004372_1_1671487_1672677 or NZ_CP004372_1_2182905_2184026) and (NZ_CP004372_1_1672686_1673549 or NZ_CP004372_1_2184096_2184971)
   KEGG R00405; MetaNetX MNXR104635

5. 2-oxoglutarate synthase (rxn31312_c0), EC 1.2.7.3, 1.2.7.9
   H+ + CO2 + Succinyl-CoA + 2 Reducedferredoxin <-> 2-Oxoglutarate + CoA + 2 Oxidizedferredoxin  (cytosol)

6. pyruvate ferredoxin oxidoreductase (rxn05938_c0), EC 1.2.7.1, 1.2.7.2
   H+ + CO2 + Acetyl-CoA + 2 Reducedferredoxin <-> Pyruvate + CoA + 2 Oxidizedferredoxin  (cytosol)

7. Pyruvate:carbon-dioxide ligase (ADP-forming) (rxn00250_c0), EC 6.4.1.1
   Pyruvate + ATP + H2CO3 -> Phosphate + H+ + ADP + Oxaloacetate  (cytosol)
   Genes: NZ_CP004372_1_3317902_3321339
   KEGG R00344; MetaNetX MNXR102391

8. PDH2 (rxn10951_c0), EC 1.2.7.1, 1.2.7.2
   2 H+ + Pyruvate + CoA + FMN -> CO2 + Acetyl-CoA + FMNH2  (cytosol)

9. 2-oxobutanoate:ferredoxin 2-oxidoreductase (CoA-propionylating) (rxn05940_c0), EC 1.2.7.1, 1.2.7.2
   CoA + 2-Oxobutyrate + 2 Oxidizedferredoxin -> H+ + CO2 + Propionyl-CoA + 2 Reducedferredoxin  (cytosol)

10. fumarate reductase complex (i.e. FRD, involved in anaerobic respiration, repressed in aerobic respiration) (rxn09272_c0), EC 1.3.5.1
   Succinate + Ubiquinone-8 -> Fumarate + Ubiquinol-8  (cytosol)
   Genes: NZ_CP004372_1_1661608_1660919 or NZ_CP004372_1_1663525_1661729

11. fumarate reductase (rxn08528_c0), EC 1.3.5.1
   Fumarate + 2-Demethylmenaquinol 8 -> Succinate + 2-Demethylmenaquinone 8  (cytosol)
   Genes: NZ_CP004372_1_1661608_1660919

12. Succinic dehydrogenase (rxn09417_c0), EC 1.3.5.1
   Succinate + Ubiquinone-6 -> Fumarate + Ubiquinol-6  (cytosol)
   Genes: NZ_CP004372_1_1661608_1660919 or NZ_CP004372_1_1663525_1661729

13. succinate dehydrogenase (menaquinol 7:0 proton) (rxn13706_c0), EC 1.3.5.1
   Fumarate [cytosol] + mql7 [extracellular space] <-> Succinate [cytosol] + Menaquinone 7 [extracellular space]
   Genes: NZ_CP004372_1_1661608_1660919

14. succinate dehydrogenase (methylmenaquinol 7: 0proton) (rxn13707_c0), EC 1.3.5.1
   Fumarate [cytosol] + methymenaquinol 7 [extracellular space] -> Succinate [cytosol] + methylmenaquinone 7 [extracellular space]
   Genes: NZ_CP004372_1_1661608_1660919

15. Itaconate:CoA ligase (ADP-forming) (rxn01731_c0), EC 6.2.1.5
   H+ + ATP + CoA + Itaconate <-> Phosphate + ADP + Itaconyl-CoA  (cytosol)
   Genes: (NZ_CP004372_1_1671487_1672677 or NZ_CP004372_1_2182905_2184026) and (NZ_CP004372_1_1672686_1673549 or NZ_CP004372_1_2184096_2184971)
   KEGG R02404; MetaNetX MNXR100884